One subsystem of S_sonnei (behzadk/ParaGEM), a genome-scale metabolic model of an organism or community that the file does not name: 6 reactions and 5 genes.
The model file names no subsystems; reactions are grouped by the subsystem or pathway that their identifiers have in BiGG, VMH, KEGG or MetaCyc, so a group may be only a fragment of its pathway.

1. D-galactarte transport via proton symport, reversible
   D-Galactarate [extracellular space] + H+ [extracellular space] ⇌ D-Galactarate [cytosol] + H+ [cytosol]
   Genes: EFZ50878_1

2. D-glucarate transport via proton symport, reversible
   D-Glucarate [extracellular space] + H+ [extracellular space] ⇌ D-Glucarate [cytosol] + H+ [cytosol]
   Genes: EFZ50878_1 or EFZ53562_1

3. 4-aminobutyrate/glutamate antiport
   4-Aminobutanoate [cytosol] + L-Glutamate [extracellular space] ⇌ L-Glutamate [cytosol] + 4-Aminobutanoate [extracellular space]
   Genes: EFZ50269_1

4. 3-hydroxycinnamic acid transport via proton symport, reversible
   3-hydroxycinnamic acid [extracellular space] + H+ [extracellular space] ⇌ 3-hydroxycinnamic acid [cytosol] + H+ [cytosol]
   Genes: EFZ49951_1

5. 3-(3-hydroxyphenyl)propionate transport via proton symport, reversible
   3-(3-hydroxy-phenyl)propionate [extracellular space] + H+ [extracellular space] ⇌ 3-(3-hydroxy-phenyl)propionate [cytosol] + H+ [cytosol]
   Genes: EFZ49951_1

6. 3-phenylpropionate transport via proton symport, reversible
   H+ [extracellular space] + Phenylpropanoate [extracellular space] ⇌ H+ [cytosol] + Phenylpropanoate [cytosol]
   Genes: EFZ55062_1

Genes: EFZ50878_1, EFZ53562_1, EFZ50269_1, EFZ49951_1, EFZ55062_1

Subsystem: Putative Transporters